UDP-N-acetylmuramoyl-pentapeptide biosynthesis I (meso-diaminopimelate containing) in an organism or community that the file does not name
Subsystem of SRR22360817_bin.7 (ParkinsonLab/Chicken_microbiome), a genome-scale metabolic model of an organism or community that the file does not name. It holds 5 reactions and 6 genes.

1. glutamate racemase, EC 5.1.1.3
   L-Glutamate <=> D-Glutamate  (cytosol)
   Genes: k141_101254_1542_796

2. Phosphoenolpyruvate:UDP-N-acetyl-D-glucosamine 1-carboxyvinyl-transferase, EC 2.5.1.7
   UDP-N-acetylglucosamine + Phosphoenolpyruvate => Phosphate + UDP-N-acetylglucosamine enolpyruvate  (cytosol)
   Genes: k141_189954_989_3 or k141_87834_1812_823

3. D-AlanineD-Alanine ligase (ADP-forming), EC 6.3.2.4
   ATP + 2 D-Alanine => H+ + ADP + Phosphate + Ala-Ala  (cytosol)
   Genes: k141_106708_1358_2401

4. UDP-N-acetylmuramoyl-L-alanyl-D-glutamate:(L)-meso-2,6-diaminoheptanedioate gamma-ligase (ADP-forming), EC 6.3.2.13
   ATP + meso-2,6-Diaminopimelate + UDP-N-acetylmuramoyl-L-alanyl-D-glutamate => H+ + ADP + Phosphate + UDP-N-acetylmuramoyl-L-alanyl-D-gamma-glutamyl-meso-2-6-diaminopimelate  (cytosol)
   Genes: k141_75286_237_1604

5. UDP-N-acetylmuramate:L-alanine ligase (ADP-forming), EC 6.3.2.8
   ATP + L-Alanine + UDP-MurNAc => H+ + ADP + Phosphate + UDP-N-acetylmuramoyl-L-alanine  (cytosol)
   Genes: k141_214076_1_1167

Genes: k141_101254_1542_796, k141_189954_989_3, k141_87834_1812_823, k141_106708_1358_2401, k141_75286_237_1604, k141_214076_1_1167